One subsystem of The Consensus Genome-Scale Metabolic Model of Yeast (hongzhonglu/digital_cell_course), a genome-scale metabolic model of Saccharomyces cerevisiae S288C: 14 reactions and 2 genes.

reaction | equation | compartment | EC | gene rule | PMID
GDP-mannose antiport | GDP-alpha-D-mannose [cytoplasm] + GMP [Golgi] -> GDP-alpha-D-mannose [Golgi] + GMP [cytoplasm] | several | - | VRG4 | 9395539
GDP-alpha-D-mannose transport | GDP-alpha-D-mannose [cytoplasm] <-> GDP-alpha-D-mannose [Golgi] | several | - | VRG4 | -
GDP transport | GDP [Golgi] <-> GDP [cytoplasm] | several | - | - | -
H+ diffusion | H+ [cytoplasm] <-> H+ [Golgi] | several | - | - | -
water diffusion | H2O [cytoplasm] <-> H2O [Golgi] | several | - | - | -
ceramide transport | ceramide backbone [Golgi] -> ceramide backbone [cytoplasm] | several | - | - | -
inositol phosphomannosylinositol phosphoceramide transport | inositol phosphomannosylinositol phosphoceramide backbone [Golgi] -> inositol phosphomannosylinositol phosphoceramide backbone [cytoplasm] | several | - | - | -
inositol-P-ceramide transport | inositol-P-ceramide backbone [Golgi] -> inositol-P-ceramide backbone [cytoplasm] | several | - | - | -
mannosylinositol phosphorylceramide transport | mannosylinositol phosphorylceramide backbone [Golgi] -> mannosylinositol phosphorylceramide backbone [cytoplasm] | several | - | - | -
Calcium-transporting ATPase 2 (EC 3.6.3.8) (Golgi Ca(2+)-ATPase) | H2O [Golgi] + Ca(2+) [cytoplasm] + ATP [Golgi] -> H+ [Golgi] + phosphate [Golgi] + Ca(2+) [Golgi] + ADP [Golgi] | several | 3.6.3.8 | PMR1 | -
phosphate transport | phosphate [cytoplasm] <-> phosphate [Golgi] | several | - | - | -
UDP transport | UDP [cytoplasm] <-> UDP [Golgi] | several | - | - | -
UMP transport | UMP [cytoplasm] <-> UMP [Golgi] | several | - | - | -
UDP-N-acetyl-alpha-D-glucosamine transport | UDP-N-acetyl-alpha-D-glucosamine [cytoplasm] <-> UDP-N-acetyl-alpha-D-glucosamine [Golgi] | several | - | - | -

Genes: VRG4, PMR1

Subsystem: Transport [c, g]